Path2Models BMID000000140469: Phenylalanine, tyrosine and tryptophan biosynthesis
Organism: Synechocystis sp. PCC 6803
30 reactions and 41 genes.
The model assigns no subsystems; reactions are grouped by the KEGG pathway of their KEGG reaction, so a group may be only a fragment of its pathway. Arrows are two-way because the pipeline did not curate directions.

1. L-serine hydro-lyase [adding 1-C-(indol-3-yl)glycerol 3-phosphate; L-tryptophan and glyceraldehyde-3-phosphate-forming], EC 4.2.1.20
   H2O + D-glyceraldehyde 3-phosphate + L-tryptophan zwitterion <-> L-serine + (1S,2R)-1-C-(indol-3-yl)glycerol 3-phosphate(2-)  (intracellular)
   Genes: slr0543 or slr0966 or MetaCyc_GJOT_300_MONOMER or MetaCyc_GJOT_2920_MONOMER
   KEGG R02722

2. (1S,2R)-1-C-(indol-3-yl)glycerol 3-phosphate D-glyceraldehyde-3-phosphate-lyase, EC 4.1.2.8, 4.2.1.20
   indole + D-glyceraldehyde 3-phosphate <-> (1S,2R)-1-C-(indol-3-yl)glycerol 3-phosphate(2-)  (intracellular)
   Genes: slr0966 or MetaCyc_GJOT_300_MONOMER or MetaCyc_GJOT_2920_MONOMER
   KEGG R02340

3. 1-(2-Carboxyphenylamino)-1-deoxy-D-ribulose-5-phosphate carboxy-lyase(cyclizing), EC 4.1.1.48
   H(+) + 1-(2-carboxylatophenylamino)-1-deoxy-D-ribulose 5-phosphate(3-) <-> CO(2) + H2O + (1S,2R)-1-C-(indol-3-yl)glycerol 3-phosphate(2-)  (intracellular)
   Genes: slr0546 or MetaCyc_GJOT_2948_MONOMER
   KEGG R03508

4. prephenate hydro-lyase (decarboxylating; phenylpyruvate-forming), EC 1.3.1.12, 4.2.1.51, 4.2.1.91
   H(+) + prephenate <-> CO(2) + H2O + keto-phenylpyruvate  (intracellular)
   Genes: sll1662 or MetaCyc_GJOT_249_MONOMER
   KEGG R01373

5. L-arogenate hydro-lyase (decarboxylating; L-phenylalanine-forming), EC 4.2.1.51, 4.2.1.91
   H(+) + L-arogenate(1-) <-> CO(2) + H2O + L-phenylalanine  (intracellular)
   Genes: sll1662
   KEGG R00691

6. L-arogenate:NADP+ oxidoreductase, EC 1.3.1.43, 1.3.1.78, 1.3.1.79
   CO(2) + NADPH + L-tyrosine zwitterion <-> NADP(+) + L-arogenate(1-)  (intracellular)
   Genes: slr2081 or MetaCyc_GJOT_1410_MONOMER
   KEGG R00733

7. L-arogenate:NAD+ oxidoreductase, EC 1.3.1.43, 1.3.1.79
   NADH(2-) + CO(2) + L-tyrosine zwitterion <-> L-arogenate(1-) + NAD(+)  (intracellular)
   Genes: slr2081 or MetaCyc_GJOT_1410_MONOMER
   KEGG R00732

8. L-arogenate:2-oxoglutarate aminotransferase, EC 2.6.1.79
   2-oxoglutarate + L-arogenate(1-) <-> prephenate + L-glutamate  (intracellular)
   Genes: MetaCyc_GJOT_2337_MONOMER
   KEGG R07276

9. L-tyrosine:2-oxoglutarate aminotransferase, EC 2.6.1.1, 2.6.1.5, 2.6.1.57, 2.6.1.9
   2-oxoglutarate + L-tyrosine zwitterion <-> 3-(4-hydroxyphenyl)pyruvate + L-glutamate  (intracellular)
   Genes: sll0402 or sll1958
   KEGG R00734

10. L-Tyrosine:oxygen oxidoreductase (deaminating), EC 1.4.3.2
   H(+) + H2O + dioxygen + L-tyrosine zwitterion <-> H(+) + NH4(+) + 3-(4-hydroxyphenyl)pyruvate + hydrogen peroxide  (intracellular)
   Genes: sll0402 or sll1958
   KEGG R00729

11. L-tyrosine:pyruvate aminotransferase, EC 2.6.1.58
   pyruvate + L-tyrosine zwitterion <-> 3-(4-hydroxyphenyl)pyruvate + L-alanine zwitterion  (intracellular)
   Genes: sll0402 or sll1958
   KEGG R09254

12. L-phenylalanine:pyruvate aminotransferase, EC 2.6.1.58
   pyruvate + L-phenylalanine <-> keto-phenylpyruvate + L-alanine zwitterion  (intracellular)
   Genes: sll0402 or sll1958
   KEGG R00692

13. L-Phenylalanine:2-oxoglutarate aminotransferase, EC 2.6.1.1, 2.6.1.24, 2.6.1.42, 2.6.1.5, 2.6.1.57, 2.6.1.58, 2.6.1.60, 2.6.1.7, 2.6.1.9
   2-oxoglutarate + L-phenylalanine <-> keto-phenylpyruvate + L-glutamate  (intracellular)
   Genes: sll1958 or sll0402 or MetaCyc_GJOT_303_MONOMER or MetaCyc_GJOT_2279_MONOMER or MetaCyc_GJOT_2337_MONOMER or MetaCyc_GJOT_2879_MONOMER
   KEGG R00694

14. Chorismate pyruvate-lyase (amino-accepting), EC 4.1.3.27
   H(+) + anthranilate + pyruvate + L-glutamate <-> chorismate(2-) + L-glutamine zwitterion  (intracellular)
   Genes: slr0055 or slr0738 or MetaCyc_GJOT_111_MONOMER or MetaCyc_GJOT_1661_MONOMER
   KEGG R00986

15. 5-O-(1-Carboxyvinyl)-3-phosphoshikimate phosphate-lyase (chorismate-forming), EC 4.2.3.5
   chorismate(2-) + phosphate <-> 5-O-(1-carboxylatovinyl)-3-phosphonatoshikimate  (intracellular)
   Genes: sll1747 or MetaCyc_GJOT_849_MONOMER
   KEGG R01714

16. Phosphoenolpyruvate:3-phosphoshikimate 5-O-(1-carboxyvinyl)-transferase, EC 2.5.1.19
   3-phosphoshikimate + phosphoenolpyruvate <-> 5-O-(1-carboxylatovinyl)-3-phosphonatoshikimate + phosphate  (intracellular)
   Genes: slr0444 or MetaCyc_GJOT_1931_MONOMER
   KEGG R03460

17. chorismate pyruvate-lyase (amino-accepting; anthranilate-forming), EC 4.1.3.27
   H(+) + anthranilate + H2O + pyruvate <-> NH4(+) + chorismate(2-)  (intracellular)
   Genes: slr0055 or slr0738
   KEGG R00985

18. Chorismate pyruvatemutase, EC 5.4.99.5
   chorismate(2-) <-> prephenate  (intracellular)
   Genes: sll0109 or MetaCyc_GJOT_2711_MONOMER
   KEGG R01715

19. L-phenylalanine:NAD+ oxidoreductase (deaminating), EC 1.4.1.20, 1.4.1.9
   H2O + NAD(+) + L-phenylalanine <-> H(+) + NADH(2-) + NH4(+) + keto-phenylpyruvate  (intracellular)
   Genes: sll0402 or sll1958
   KEGG R00688

20. shikimate:NAD+ 3-oxidoreductase, EC 1.1.1.-, 1.1.1.25, 1.1.1.282
   H(+) + NADH(2-) + 3-Dehydroshikimate <-> shikimate + NAD(+)  (intracellular)
   Genes: slr1559
   KEGG R06847

21. ATP:shikimate 3-phosphotransferase, EC 2.7.1.71
   H(+) + 3-phosphoshikimate + ADP <-> ATP + shikimate  (intracellular)
   Genes: sll1669 or MetaCyc_GJOT_237_MONOMER
   KEGG R02412

22. Shikimate:NADP+ 3-oxidoreductase, EC 1.1.1.25, 1.1.1.282
   H(+) + NADPH + 3-Dehydroshikimate <-> NADP(+) + shikimate  (intracellular)
   Genes: slr1559 or MetaCyc_GJOT_3050_MONOMER
   KEGG R02413

23. Shikimate:pyrroloquinoline-quinone 3-oxidoreductase, EC 1.1.5.8, 1.1.99.25
   3-Dehydroshikimate + pyrroloquinoline quinol(3-) <-> pyrroloquinoline quinone + shikimate  (intracellular)
   Genes: slr1559
   KEGG R02415

24. L-Phenylalanine:oxygen oxidoreductase (deaminating), EC 1.4.3.2
   H2O + dioxygen + L-phenylalanine <-> NH4(+) + keto-phenylpyruvate + hydrogen peroxide  (intracellular)
   Genes: sll0402 or sll1958
   KEGG R00689

25. L-serine hydro-lyase (adding indole; L-tryptophan-forming), EC 4.2.1.122, 4.2.1.20
   H2O + L-tryptophan zwitterion <-> indole + L-serine  (intracellular)
   Genes: slr0543 or slr0966 or MetaCyc_GJOT_300_MONOMER or MetaCyc_GJOT_2920_MONOMER
   KEGG R00674

26. Phosphoenolpyruvate:D-erythrose-4-phosphate C-(1-carboxyvinyl)transferase (phosphate hydrolysing, 2-carboxy-2-oxoethyl-forming), EC 2.5.1.54, 4.1.2.15
   H2O + D-erythrose 4-phosphate(2-) + phosphoenolpyruvate <-> 7-phospho-2-dehydro-3-deoxy-D-arabino-heptonate + phosphate  (intracellular)
   Genes: sll0934 or MetaCyc_GJOT_308_MONOMER
   KEGG R01826

27. 2-Dehydro-3-deoxy-D-arabino-heptonate 7-phosphate phosphate-lyase (cyclyzing), EC 4.2.3.4, 4.6.1.3
   (-)-3-dehydroquinate + phosphate <-> 7-phospho-2-dehydro-3-deoxy-D-arabino-heptonate  (intracellular)
   Genes: slr2130 or MetaCyc_GJOT_1511_MONOMER
   KEGG R03083

28. N-(5-Phospho-D-ribosyl)anthranilate:pyrophosphate phosphoribosyl-transferase, EC 2.4.2.18
   anthranilate + 5-phosphoribosyl diphosphate <-> diphosphate(3-) + N-(5-phosphonato-beta-D-ribosyl)anthranilate  (intracellular)
   Genes: slr1867 or MetaCyc_GJOT_2356_MONOMER or MetaCyc_GJOT_1100_MONOMER
   KEGG R01073

29. N-(5-Phospho-beta-D-ribosyl)anthranilate ketol-isomerase, EC 5.3.1.24
   N-(5-phosphonato-beta-D-ribosyl)anthranilate <-> 1-(2-carboxylatophenylamino)-1-deoxy-D-ribulose 5-phosphate(3-)  (intracellular)
   Genes: sll0356 or MetaCyc_GJOT_1992_MONOMER
   KEGG R03509

30. 3-Dehydroquinate hydro-lyase, EC 4.2.1.10
   H2O + 3-Dehydroshikimate <-> (-)-3-dehydroquinate  (intracellular)
   Genes: sll1112 or MetaCyc_GJOT_832_MONOMER
   KEGG R03084

Genes: slr0543, slr0966, MetaCyc_GJOT_300_MONOMER, MetaCyc_GJOT_2920_MONOMER, sll0402, sll1958, MetaCyc_GJOT_303_MONOMER, MetaCyc_GJOT_2279_MONOMER, MetaCyc_GJOT_2337_MONOMER, MetaCyc_GJOT_2879_MONOMER, sll0934, MetaCyc_GJOT_308_MONOMER, sll1747, MetaCyc_GJOT_849_MONOMER, slr0546, MetaCyc_GJOT_2948_MONOMER, sll0356, MetaCyc_GJOT_1992_MONOMER, slr1867, MetaCyc_GJOT_2356_MONOMER, MetaCyc_GJOT_1100_MONOMER, slr0055, slr0738, MetaCyc_GJOT_111_MONOMER, MetaCyc_GJOT_1661_MONOMER, sll0109, MetaCyc_GJOT_2711_MONOMER, sll1662, MetaCyc_GJOT_249_MONOMER, slr0444, MetaCyc_GJOT_1931_MONOMER, sll1669, MetaCyc_GJOT_237_MONOMER, slr1559, MetaCyc_GJOT_3050_MONOMER, sll1112, MetaCyc_GJOT_832_MONOMER, slr2130, MetaCyc_GJOT_1511_MONOMER, slr2081, MetaCyc_GJOT_1410_MONOMER